KBase model GCF_000026505.1: Benzoate degradation
Organism: Lacticaseibacillus rhamnosus GG
3 reactions and 4 genes.
The model file names no subsystems; reactions are grouped by the subsystem or pathway that their identifiers have in BiGG, VMH, KEGG or MetaCyc, so a group may be only a fragment of its pathway.

1. 4-Carboxymuconolactone carboxy-lyase, EC 4.1.1.44
   H+ + 4-Carboxymuconolactone -> CO2 + 3-oxoadipate-enol-lactone  (cytosol)
   Genes: LGG_RS05895 and LGG_RS05900 and LGG_RS06450

2. 4-oxalocrotonate tautomerase, EC 5.3.2.-, 5.3.2.6
   2-Hydroxymuconate -> 4-Oxalocrotonate  (cytosol)
   Genes: LGG_RS07200

3. 3,4-dihydroxybenzoate carboxy-lyase (catechol-forming), EC 4.1.1.63
   H+ + Protocatechuate -> CO2 + Catechol  (cytosol)

Genes: LGG_RS05895, LGG_RS05900, LGG_RS06450, LGG_RS07200